One subsystem of Lactobacillus aviarius strain UMNLAv1 (Tjmoutinho/Lactobacillus), a genome-scale metabolic model of Ligilactobacillus aviarius: 3 reactions and 1 gene.
The model file names no subsystems; reactions are grouped by the subsystem or pathway that their identifiers have in BiGG, VMH, KEGG or MetaCyc, so a group may be only a fragment of its pathway.

reaction | equation | compartment | EC | gene rule | PMID
Palmitoyl-CoA:retinol O-acyltransferase | Palmitoyl-CoA + Retinol <-> CoA + Retinol palmitate | cytosol | 2.3.1.76 | 1606__SBML_DOT5SBML_DOT__peg_._911 | -
Acyl-CoA:retinol O-acyltransferase | Retinol + Acyl-CoA <-> CoA + H+ + Retinyl ester | cytosol | 2.3.1.76 | 1606__SBML_DOT5SBML_DOT__peg_._911 | -
Palmitoyl-CoA:retinol O-acyltransferase | Palmitoyl-CoA + 11-cis-Retinol <-> CoA + 11-cis-Retinyl palmitate | cytosol | 2.3.1.76 | 1606__SBML_DOT5SBML_DOT__peg_._911 | -

Subsystem: Retinol metabolism